Nucleotide Salvage Pathway in Pseudomonas putida KT2440
Subsystem of KT2440-Final (SBRG/Pseudomonas_putida_GEMs), a genome-scale metabolic model of Pseudomonas putida KT2440. It holds 94 reactions and 52 genes.
The model file names no subsystems; reactions are grouped by the subsystem or pathway that their identifiers have in BiGG, VMH, KEGG or MetaCyc, so a group may be only a fragment of its pathway.

1. adenylate kinase, EC 2.7.4.3
   AMP + ATP <-> 2 ADP  (cytosol)
   Genes: adk [PP_1506]

2. adentylate kinase GTP, EC 2.7.4.10, 2.7.4.4
   AMP + GTP <-> ADP + GDP  (cytosol)
   Genes: adk [PP_1506]

3. adenylate cyclase, EC 4.6.1.1
   ATP -> CAMP + Diphosphate  (cytosol)
   Genes: cyaA [PP_5222]

4. 3 5 cyclic nucleotide phosphodiesterase, EC 3.1.4.17
   CAMP + H2O -> AMP + H+  (cytosol)

5. ADPribose diphosphatase, EC 3.6.1.13
   ADPribose + H2O -> AMP + 2 H+ + Alpha-D-Ribose 5-phosphate  (cytosol)
   Genes: nudF [PP_4919] or nudE [PP_0260]

6. AMP nucleosidase, EC 3.2.2.4
   AMP + H2O -> Adenine + Alpha-D-Ribose 5-phosphate  (cytosol)
   Genes: amn [PP_4779]

7. adenine phosphoribosyltransferase, EC 2.4.2.7
   Adenine + 5-Phospho-alpha-D-ribose 1-diphosphate -> AMP + Diphosphate  (cytosol)
   Genes: apt [PP_4266]

8. Adenine deaminase, EC 3.5.4.2
   Adenine + H2O + H+ -> Hypoxanthine + Ammonium  (cytosol)
   Genes: PP_0591

9. hypoxanthine dehydrogenase, EC 1.17.1.4
   H2O + Hypoxanthine + NAD+ -> H+ + NADH + Xanthine  (cytosol)
   Genes: xdhA [PP_4278] and xdhB [PP_4279]

10. xanthine dehydrogenase, EC 1.1.1.204
   H2O + NAD+ + Xanthine -> H+ + NADH + Urate  (cytosol)
   Genes: xdhA [PP_4278] and xdhB [PP_4279]

11. xanthine phosphoribosyltransferase, EC 2.4.2.22
   5-Phospho-alpha-D-ribose 1-diphosphate + Xanthine -> Diphosphate + Xanthosine 5'-phosphate  (cytosol)
   Genes: PP_0747 or PP_5256

12. 5 nucleotidase XMP, EC 3.1.3.5
   H2O + Xanthosine 5'-phosphate -> Phosphate + Xanthosine  (cytosol)
   Genes: surE [PP_1620]

13. Xanthosine hydrolase, EC 3.2.2.8
   H2O + Xanthosine -> D-Ribose + Xanthine  (cytosol)
   Genes: Nuh [PP_2460]

14. hypoxanthine phosphoribosyltransferase Hypoxanthine, EC 2.4.2.8
   Hypoxanthine + 5-Phospho-alpha-D-ribose 1-diphosphate -> IMP + Diphosphate  (cytosol)
   Genes: PP_0747

15. 5 nucleotidase IMP, EC 3.1.3.5
   H2O + IMP -> Inosine + Phosphate  (cytosol)
   Genes: surE [PP_1620]

16. Inosine hydrolase, EC 3.2.2.8
   H2O + Inosine -> Hypoxanthine + D-Ribose  (cytosol)
   Genes: Nuh [PP_2460]

17. Ap4A synthetase, EC 2.7.7
   2 ATP + H+ -> P1,P4-Bis(5'-adenosyl) tetraphosphate + Diphosphate  (cytosol)
   Genes: lysS [PP_1496] or paaK [PP_3279]

18. Ap4A hydrolase, EC 3.6.1.41
   P1,P4-Bis(5'-adenosyl) tetraphosphate + H2O -> 2 ADP + 2 H+  (cytosol)
   Genes: apaH [PP_0399]

19. ATP amine hydrolysis spontaneous, EC 3.5.4.17, 3.5.4.18
   ATP + H2O + H+ -> ITP + Ammonium  (cytosol)
   Genes: PP_s0001

20. adentylate kinase ITP
   AMP + ITP <-> ADP + IDP  (cytosol)
   Genes: adk [PP_1506]

21. nucleoside triphosphatase ITP, EC 3.6.1.15
   H2O + ITP -> H+ + IDP + Phosphate  (cytosol)
   Genes: rsgA [PP_4903]

22. Nucleoside triphosphate pyrophosphorylase itp, EC 3.6.1.19
   H2O + ITP -> H+ + IMP + Diphosphate  (cytosol)
   Genes: rdgB [PP_5100]

23. Cytosine deaminase, EC 3.5.4.1
   Cytosine + H2O + H+ -> Ammonium + Uracil  (cytosol)
   Genes: codA [PP_3189]

24. pyrimidine nucleoside phosphorylase uracil, EC 2.4.2.2
   Phosphate + Uridine <-> Alpha-D-Ribose 1-phosphate + Uracil  (cytosol)

25. uracil phosphoribosyltransferase, EC 2.4.2.9
   5-Phospho-alpha-D-ribose 1-diphosphate + Uracil -> Diphosphate + UMP  (cytosol)
   Genes: upp [PP_0746] or pyrR [PP_4997]

26. 5 nucleotidase UMP, EC 3.1.3.5
   H2O + UMP -> Phosphate + Uridine  (cytosol)
   Genes: surE [PP_1620]

27. UMP kinase, EC 2.7.4.14
   ATP + UMP <-> ADP + UDP  (cytosol)
   Genes: cmk [PP_1771] or pyrH [PP_1593]

28. cytidylate kinase CMP, EC 2.7.4.14
   ATP + CMP <-> ADP + CDP  (cytosol)
   Genes: cmk [PP_1771]

29. nucleoside diphosphate kinase ATPCDP, EC 2.7.4.6
   ATP + CDP <-> ADP + CTP  (cytosol)
   Genes: ndk [PP_0849] or adk [PP_1506]

30. nucleoside triphosphatase CTP, EC 3.6.1.15
   CTP + H2O -> CDP + H+ + Phosphate  (cytosol)
   Genes: rsgA [PP_4903]

31. ribonucleoside diphosphate reductase CDP, EC 1.17.4.1
   CDP + Reduced thioredoxin -> DCDP + H2O + Oxidized thioredoxin  (cytosol)
   Genes: (nrdB [PP_1177] and nrdA [PP_1179] and trxA [PP_5215]) or (nrdB [PP_1177] and nrdA [PP_1179] and trx [PP_0510]) or (nrdB [PP_1177] and nrdA [PP_1179] and trxC [PP_5069])

32. cytidylate kinase dCMP, EC 2.7.4.14
   ATP + DCMP <-> ADP + DCDP  (cytosol)
   Genes: cmk [PP_1771]

33. nucleoside diphosphate kinase ATPdCDP, EC 2.7.4.6
   ATP + DCDP <-> ADP + DCTP  (cytosol)
   Genes: ndk [PP_0849] or adk [PP_1506]

34. dCTP deaminase, EC 3.5.4.13
   DCTP + H2O + H+ -> DUTP + Ammonium  (cytosol)
   Genes: dcd [PP_1100]

35. dUTP diphosphatase, EC 3.6.1.23
   DUTP + H2O -> DUMP + H+ + Diphosphate  (cytosol)
   Genes: dut [PP_5286]

36. 5 nucleotidase dUMP, EC 3.1.3.5
   DUMP + H2O -> Deoxyuridine + Phosphate  (cytosol)
   Genes: surE [PP_1620]

37. thymidylate synthase, EC 2.1.1.45
   DUMP + 5,10-Methylenetetrahydrofolate -> 7,8-Dihydrofolate + DTMP  (cytosol)
   Genes: thyA [PP_5141]

38. dTMP kinase, EC 2.7.4.9
   ATP + DTMP <-> ADP + DTDP  (cytosol)

39. nucleoside diphosphate kinase ATPdTDP, EC 2.7.4.6
   ATP + DTDP <-> ADP + DTTP  (cytosol)
   Genes: ndk [PP_0849] or adk [PP_1506]

40. Nucleoside triphosphate pyrophosphorylase dttp, EC 3.6.1.19, 3.6.1.9
   DTTP + H2O -> DTMP + H+ + Diphosphate  (cytosol)
   Genes: mazG [PP_1657] or PP_0936

41. 5 nucleotidase dTMP, EC 3.1.3.5
   DTMP + H2O -> Phosphate + Thymidine  (cytosol)
   Genes: surE [PP_1620]

42. uridylate kinase dUMP, EC 2.7.4.13, 2.7.4.4, 2.7.4.9
   ATP + DUMP <-> ADP + DUDP  (cytosol)
   Genes: pyrH [PP_1593]

43. nucleoside diphosphate kinase ATPdUDP, EC 2.7.4.6
   ATP + DUDP <-> ADP + DUTP  (cytosol)
   Genes: ndk [PP_0849] or adk [PP_1506]

44. Nucleoside triphosphate pyrophosphorylase dctp, EC 3.6.1.12, 3.6.1.65, 3.6.1.9
   DCTP + H2O -> DCMP + H+ + Diphosphate  (cytosol)
   Genes: mazG [PP_1657]

45. 5 nucleotidase dCMP, EC 3.1.3.5
   DCMP + H2O -> Deoxycytidine + Phosphate  (cytosol)
   Genes: surE [PP_1620]

46. Nucleoside triphosphate pyrophosphorylase ctp, EC 3.6.1.65, 3.6.1.8, 3.6.1.9
   CTP + H2O -> CMP + H+ + Diphosphate  (cytosol)
   Genes: mazG [PP_1657]

47. GTP amine hydrolysis spontaneous
   GTP + H2O + H+ -> Ammonium + XTP  (cytosol)
   Genes: PP_s0001

48. Nucleoside triphosphate pyrophosphorylase xtp, EC 3.6.1.19
   H2O + XTP -> H+ + Diphosphate + Xanthosine 5'-phosphate  (cytosol)
   Genes: rdgB [PP_5100]

49. guanylate cyclase, EC 4.6.1.2
   GTP -> 3',5'-Cyclic GMP + Diphosphate  (cytosol)
   Genes: PP_4405 or PP_0165 or PP_3581 or PP_1494 or PP_0129 or TpbB [PP_4670]

50. 3 5 cyclic nucleotide phosphodiesterase, EC 3.1.4.17
   3',5'-Cyclic GMP + H2O -> GMP + H+  (cytosol)
   Genes: yegE [PP_1761] or PP_1144 or PP_3435 or PP_0914

51. guanylate kinase GMPATP, EC 2.7.4.8
   ATP + GMP <-> ADP + GDP  (cytosol)
   Genes: gmk [PP_5296]

52. 5 nucleotidase GMP, EC 3.1.3.5
   GMP + H2O -> Guanosine + Phosphate  (cytosol)
   Genes: surE [PP_1620]

53. guanine deaminase, EC 3.5.4.3
   Guanine + H2O + H+ -> Ammonium + Xanthine  (cytosol)
   Genes: guaD [PP_4281]

54. guanine phosphoribosyltransferase, EC 2.4.2.8
   Guanine + 5-Phospho-alpha-D-ribose 1-diphosphate -> GMP + Diphosphate  (cytosol)
   Genes: PP_0747

55. nucleoside diphosphate kinase ATPGDP, EC 2.7.4.6
   ATP + GDP <-> ADP + GTP  (cytosol)
   Genes: ndk [PP_0849] or adk [PP_1506]

56. nucleoside diphosphate kinase ATPUDP, EC 2.7.4.6
   ATP + UDP <-> ADP + UTP  (cytosol)
   Genes: ndk [PP_0849] or adk [PP_1506]

57. Nucleoside triphosphate pyrophosphorylase utp, EC 3.6.1.8, 3.6.1.9
   H2O + UTP -> H+ + Diphosphate + UMP  (cytosol)
   Genes: mazG [PP_1657] or PP_0936

58. nicotinate nucleotide adenylyltransferase, EC 2.7.7.18
   ATP + H+ + Nicotinate D-ribonucleotide <-> Deamino-NAD+ + Diphosphate  (cytosol)
   Genes: nadD [PP_4810]

59. 5 nucleotidase XMP, EC 3.1.3.5
   H2O + Xanthosine 5'-phosphate -> Phosphate + Xanthosine  (periplasm)
   Genes: ushA [PP_1414]

60. 5 nucleotidase IMP, EC 3.1.3.5
   H2O + IMP -> Inosine + Phosphate  (periplasm)
   Genes: ushA [PP_1414] and ushA [PP_1414]

61. 5 nucleotidase dIMP periplasm, EC 3.1.3.5
   DIMP C10H12N4O7P + H2O -> Deoxyinosine + Phosphate  (periplasm)
   Genes: ushA [PP_1414]

62. 5 nucleotidase dUMP, EC 3.1.3.5
   DUMP + H2O -> Deoxyuridine + Phosphate  (periplasm)
   Genes: ushA [PP_1414]

63. 5 nucleotidase UMP, EC 3.1.3.5
   H2O + UMP -> Phosphate + Uridine  (periplasm)
   Genes: ushA [PP_1414]

64. 5 nucleotidase dCMP, EC 3.1.3.5
   DCMP + H2O -> Deoxycytidine + Phosphate  (periplasm)
   Genes: ushA [PP_1414]

65. 5 nucleotidase CMP, EC 3.1.3.5
   CMP + H2O -> Cytidine + Phosphate  (cytosol)
   Genes: surE [PP_1620]

66. 5 nucleotidase CMP, EC 3.1.3.5
   CMP + H2O -> Cytidine + Phosphate  (periplasm)
   Genes: ushA [PP_1414]

67. 5 nucleotidase dTMP, EC 3.1.3.5
   DTMP + H2O -> Phosphate + Thymidine  (periplasm)
   Genes: ushA [PP_1414]

68. 5 nucleotidase dAMP, EC 3.1.3.5
   DAMP + H2O -> Deoxyadenosine + Phosphate  (periplasm)
   Genes: ushA [PP_1414]

69. 5 nucleotidase AMP, EC 3.1.3.5
   AMP + H2O -> Adenosine + Phosphate  (cytosol)
   Genes: surE [PP_1620]

70. Adenosine deaminase, EC 3.5.4.4
   Adenosine + H2O + H+ -> Inosine + Ammonium  (cytosol)
   Genes: PP_0591

71. adenosine kinase, EC 2.7.1.20
   Adenosine + ATP -> ADP + AMP + H+  (cytosol)
   Genes: adk [PP_1506]

72. 5 nucleotidase AMP, EC 3.1.3.5
   AMP + H2O -> Adenosine + Phosphate  (periplasm)
   Genes: ushA [PP_1414]

73. 5 nucleotidase dGMP, EC 3.1.3.5
   DGMP + H2O -> Deoxyguanosine + Phosphate  (periplasm)
   Genes: ushA [PP_1414]

74. 5 nucleotidase GMP, EC 3.1.3.5
   GMP + H2O -> Guanosine + Phosphate  (periplasm)
   Genes: ushA [PP_1414]

75. nucleoside triphosphatase GTP, EC 3.6.1.15
   GTP + H2O -> GDP + H+ + Phosphate  (cytosol)
   Genes: rsgA [PP_4903] or PP_4639 or PP_4893

76. Nucleoside triphosphate pyrophosphorylase gtp, EC 3.6.1.-, 3.6.1.8, 3.6.1.9
   GTP + H2O -> GMP + H+ + Diphosphate  (cytosol)
   Genes: mazG [PP_1657]

77. Nucleoside triphosphate pyrophosphorylase atp, EC 3.6.1.8, 3.6.1.9
   ATP + H2O -> AMP + H+ + Diphosphate  (cytosol)
   Genes: mazG [PP_1657]

78. Nucleoside triphosphate tripolyhydrolase, EC 3.1.5.1
   GTP + H2O -> Guanosine + Inorganic triphosphate  (cytosol)
   Genes: dgt [PP_2102]

79. ribonucleoside diphosphate reductase ADP, EC 1.17.4.1
   ADP + Reduced thioredoxin -> DADP + H2O + Oxidized thioredoxin  (cytosol)
   Genes: (nrdB [PP_1177] and nrdA [PP_1179] and trxA [PP_5215]) or (nrdB [PP_1177] and nrdA [PP_1179] and trx [PP_0510]) or (nrdB [PP_1177] and nrdA [PP_1179] and trxC [PP_5069])

80. deoxyadenylate kinase, EC 2.7.4.11
   ATP + DAMP <-> ADP + DADP  (cytosol)
   Genes: adk [PP_1506]

81. nucleoside diphosphate kinase ATPdADP, EC 2.7.4.6
   ATP + DADP <-> ADP + DATP  (cytosol)
   Genes: ndk [PP_0849] or adk [PP_1506]

82. dATP amine hydrolysis spontaneous
   DATP + H2O + H+ -> DITP(4-) + Ammonium  (cytosol)
   Genes: PP_s0001

83. Nucleoside triphosphate pyrophosphorylase ditp, EC 3.6.1.19
   DITP(4-) + H2O -> DIMP C10H12N4O7P + H+ + Diphosphate  (cytosol)
   Genes: rdgB [PP_5100]

84. 5 nucleotidase dIMP, EC 3.1.3.5
   DIMP C10H12N4O7P + H2O -> Deoxyinosine + Phosphate  (cytosol)
   Genes: surE [PP_1620]

85. Nucleoside triphosphate pyrophosphorylase datp, EC 3.6.1.19, 3.6.1.9
   DATP + H2O -> DAMP + H+ + Diphosphate  (cytosol)
   Genes: mazG [PP_1657]

86. 5 nucleotidase dAMP, EC 3.1.3.5
   DAMP + H2O -> Deoxyadenosine + Phosphate  (cytosol)
   Genes: surE [PP_1620]

87. Deoxyadenosine deaminase, EC 3.5.4.4
   Deoxyadenosine + H2O + H+ -> Deoxyinosine + Ammonium  (cytosol)
   Genes: PP_0591

88. ribonucleoside diphosphate reductase GDP, EC 1.17.4.1
   GDP + Reduced thioredoxin -> DGDP + H2O + Oxidized thioredoxin  (cytosol)
   Genes: (nrdB [PP_1177] and nrdA [PP_1179] and trxA [PP_5215]) or (nrdB [PP_1177] and nrdA [PP_1179] and trx [PP_0510]) or (nrdB [PP_1177] and nrdA [PP_1179] and trxC [PP_5069])

89. deoxyguanylate kinase dGMPATP, EC 2.7.4.8
   ATP + DGMP <-> ADP + DGDP  (cytosol)
   Genes: gmk [PP_5296]

90. nucleoside diphosphate kinase ATPdGDP, EC 2.7.4.6
   ATP + DGDP <-> ADP + DGTP  (cytosol)
   Genes: ndk [PP_0849] or adk [PP_1506]

91. Nucleoside triphosphate pyrophosphorylase dgtp, EC 3.6.1.-, 3.6.1.19, 3.6.1.9
   DGTP + H2O -> DGMP + H+ + Diphosphate  (cytosol)
   Genes: mazG [PP_1657]

92. 5 nucleotidase dGMP, EC 3.1.3.5
   DGMP + H2O -> Deoxyguanosine + Phosphate  (cytosol)
   Genes: surE [PP_1620]

93. Nucleoside triphosphate tripolyhydrolase, EC 3.1.5.1
   DGTP + H2O -> Deoxyguanosine + Inorganic triphosphate  (cytosol)
   Genes: dgt [PP_2102]

94. ribonucleoside diphosphate reductase UDP, EC 1.17.4.1
   Reduced thioredoxin + UDP -> DUDP + H2O + Oxidized thioredoxin  (cytosol)
   Genes: (nrdB [PP_1177] and nrdA [PP_1179] and trxA [PP_5215]) or (nrdB [PP_1177] and nrdA [PP_1179] and trx [PP_0510]) or (nrdB [PP_1177] and nrdA [PP_1179] and trxC [PP_5069])

Genes: PP_0591, adk, cyaA, nudF, nudE, apt, amn, apaH, lysS, paaK, PP_s0001, codA, cmk, dcd, gmk, dut, PP_4405, PP_0165, PP_3581, PP_1494, PP_0129, TpbB, guaD, PP_0747, xdhA, xdhB, Nuh, ndk, nadD, surE, ushA, rsgA, PP_4639, PP_4893, mazG, rdgB, PP_0936, dgt, yegE, PP_1144, PP_3435, PP_0914, nrdB, nrdA, trxA, trx, trxC, thyA, pyrH, upp, pyrR, PP_5256